One subsystem of Oscillatoria-nigro-viridis (paromita98/RECONSTRUCTION-OF-GENOME-SCALE-METABOLIC-MODEL), a genome-scale metabolic model of an organism or community that the file does not name: 25 reactions and 4 genes.

- NAD + Ethanol <=> H+ + NADH + Acetaldehyde in the cytosol. Ethanol:NAD+ oxidoreductase (EC 1.1.1.1), encoded by NC_019729_1_6436876_6439458.
- NAD + D-erythro-3-Methylmalate => CO2 + NADH + 2-Oxobutyrate in the cytosol. (2R,3S)-3-methylmalate:NAD+ oxidoreductase (EC 1.1.1.85), encoded by NC_019729_1_1926639_1927700.
- NAD + Glycerol <=> H+ + NADH + D-Glyceraldehyde in the cytosol. Glycerol:NAD+ oxidoreductase (EC 1.1.1.1), encoded by NC_019729_1_6436876_6439458.
- H2O + Acetyl-CoA + 3-Methyl-2-oxobutanoate => H+ + CoA + 2-Isopropylmalate in the cytosol. acetyl-CoA:3-methyl-2-oxobutanoate C-acetyltransferase (thioester-hydrolysing, carboxymethyl-forming) (EC 2.3.3.13, 4.1.3.12), encoded by NC_019729_1_679584_681116.
- 2-Isopropylmalate <=> H2O + 2-Isopropylmaleate in the cytosol. 2-Isopropylmalate hydro-lyase (EC 4.2.1.33), encoded by NC_019729_1_3999241_3997928.
- 3-Isopropylmalate <=> H2O + 2-Isopropylmaleate in the cytosol. 3-Isopropylmalate hydro-lyase (EC 4.2.1.33), encoded by NC_019729_1_3999241_3997928.
- 2-Isopropylmalate <=> 3-Isopropylmalate in the cytosol. 3-isopropylmalate dehydratase (EC 4.2.1.33), encoded by NC_019729_1_3999241_3997928.
- NAD + 3-Isopropylmalate <=> H+ + NADH + 2-isopropyl-3-oxosuccinate in the cytosol. 3-Isopropylmalate:NAD+ oxidoreductase (EC 1.1.1.85), encoded by NC_019729_1_1926639_1927700.
- NAD + 3-Isopropylmalate => CO2 + NADH + 4MOP in the cytosol. 3-isopropylmalate dehydrogenase (EC 1.1.1.85), encoded by NC_019729_1_1926639_1927700.
- NAD + Retinol <=> H+ + NADH + Retinal in the cytosol. Retinol:NAD+ oxidoreductase (EC 1.1.1.1), encoded by NC_019729_1_6436876_6439458.
- H+ + NADH + Propanal <=> NAD + Optal in the cytosol. Propane-1,3-diol:NAD+ 1-oxidoreductase (EC 1.1.1.1), encoded by NC_019729_1_6436876_6439458.
- NAD + 2-phenylethanol <=> H+ + NADH + alpha-Tolualdehyde in the cytosol. Phenylethylalcohol:NAD+ oxidoreductase (EC 1.1.1.1), encoded by NC_019729_1_6436876_6439458.
- H+ + 3MOP => CO2 + 2-Methylbutanal in the cytosol. (3S)-3-Methyl-2-oxopentanoate carboxy-lyase (EC 4.1.1.72), no gene assigned.
- NAD + Tyrosol <=> H+ + NADH + 4-Hydroxyphenylacetaldehyde in the cytosol. 4-Hydroxyphenylethanol:NAD+ oxidoreductase (EC 1.1.1.1), encoded by NC_019729_1_6436876_6439458.
- NAD + 5beta-Cholestane-3alpha,7alpha,26-triol <=> H+ + NADH + 3alpha,7alpha-Dihydroxy-5beta-cholestan-26-al in the cytosol. rxn03282 (EC 1.1.1.1), encoded by NC_019729_1_6436876_6439458.
- NAD + 3,4-Dihydroxyphenylethyleneglycol <=> H+ + NADH + 3,4-Dihydroxymandelaldehyde in the cytosol. 3,4-Dihydroxyphenylethyleneglycol:NAD+ oxidoreductase (EC 1.1.1.1), encoded by NC_019729_1_6436876_6439458.
- NAD + Isoamyl alcohol <=> H+ + NADH + 3-Methylbutanal in the cytosol. 3-Methylbutanol:NAD(P) oxidoreductase (EC 1.1.1.1), encoded by NC_019729_1_6436876_6439458.
- NAD + 1-Naphthalenemethanol <=> H+ + NADH + 1-Naphthaldehyde in the cytosol. 1-hydroxymethylnaphthalene:NAD+ oxidoreductase (EC 1.1.1.1), encoded by NC_019729_1_6436876_6439458.
- NAD + (2-Naphthyl)methanol <=> H+ + NADH + 2-Naphthaldehyde in the cytosol. (2-naphthyl)methanol:NAD+ oxidoreductase (EC 1.1.1.1), encoded by NC_019729_1_6436876_6439458.
- H+ + NADH + Chloral hydrate => H2O + NAD + Trichloroethanol in the cytosol. Trichloroethanol:NAD+ oxidoreductase (EC 1.1.1.1), encoded by NC_019729_1_6436876_6439458.
- H+ + NADH + Aldophosphamide <=> NAD + Alcophosphamide in the cytosol. alcophosphamide:NAD+ oxidoreductase (EC 1.1.1.1), encoded by NC_019729_1_6436876_6439458.
- NAD + 2-Phenyl-1,3-propanediol monocarbamate <=> H+ + NADH + 3-Carbamoyl-2-phenylpropionaldehyde in the cytosol. 2-phenyl-1,3-propanediol monocarbamate:NAD+ oxidoreductase (EC 1.1.1.1), encoded by NC_019729_1_6436876_6439458.
- NAD + 4-Hydroxy-5-phenyltetrahydro-1,3-oxazin-2-one <=> H+ + NADH + 5-Phenyl-1,3-oxazinane-2,4-dione in the cytosol. 4-hydroxy-5-phenyltetrahydro-1,3-oxazin-2-one:NAD+ oxidoreductase (EC 1.1.1.1), encoded by NC_019729_1_6436876_6439458.
- NAD + trans-3-Chloro-2-propene-1-ol <=> H+ + NADH + 3-Chloroallyl aldehyde in the cytosol. trans-3-Chloro-2-propene-1-ol:NAD+ oxidoreductase (EC 1.1.1.1), encoded by NC_019729_1_6436876_6439458.
- NAD + cis-3-Chloro-2-propene-1-ol <=> H+ + NADH + cis-3-Chloroallyl aldehyde in the cytosol. cis-3-Chloro-2-propene-1-ol:NAD+ oxidoreductase (EC 1.1.1.1), encoded by NC_019729_1_6436876_6439458.

Subsystem: 3-methylbutanol biosynthesis (engineered)